ROS detoxification in Homo sapiens
Subsystem of ecModel_batch (SysBioChalmers/EnzymeConstrained_humanModels), a genome-scale metabolic model of Homo sapiens. It holds 10 reactions and 5 genes.

reaction | equation | compartment | EC | gene rule | PMID
arm_HMR_3960: (arm) | 2 H+ + 2 O2- -> pmet_HMR_3960 | cytosol | - | SOD3 or SOD2 or SOD1 or ENSG00000285441 | -
HMR_3960No1: (No1) | pmet_HMR_3960 [cytosol] + 1.3889e-08 prot_P08294 [extracellular] -> H2O2 [cytosol] + O2 [cytosol] | several | - | SOD3 | -
HMR_3960No2: (No2) | pmet_HMR_3960 [cytosol] + 1.3889e-08 prot_P04179 [extracellular] -> H2O2 [cytosol] + O2 [cytosol] | several | - | SOD2 | -
HMR_3960No3: (No3) | pmet_HMR_3960 [cytosol] + 1.3889e-08 prot_P00441 [extracellular] -> H2O2 [cytosol] + O2 [cytosol] | several | - | SOD1 | -
HMR_3980No1: (No1) | 2 H2O2 [cytosol] + 2.5602e-09 prot_P04040 [extracellular] -> 2 H2O [cytosol] + O2 [cytosol] | several | - | CAT | -
HMR_3982No1: (No1) | 2 H2O2 [mitochondria] + 2.5602e-09 prot_P04040 [extracellular] -> 2 H2O [mitochondria] + O2 [mitochondria] | several | - | CAT | -
HMR_8409No1: (No1) | 2 H+ + 2 O2- + 1.3889e-08 prot_P08294 -> H2O2 + O2 | extracellular | - | SOD3 | -
HMR_8410No1: (No1) | 2 H+ [mitochondria] + 2 O2- [mitochondria] + 1.3889e-08 prot_P04179 [extracellular] -> H2O2 [mitochondria] + O2 [mitochondria] | several | - | SOD2 | -
HMR_8413No1: (No1) | 2 H+ [nucleus] + 2 O2- [nucleus] + 1.3889e-08 prot_P00441 [extracellular] -> H2O2 [nucleus] + O2 [nucleus] | several | - | SOD1 | -
HMR_8415No1: (No1) | 2 H+ [peroxisome] + 2 O2- [peroxisome] + 1.3889e-08 prot_P00441 [extracellular] -> H2O2 [peroxisome] + O2 [peroxisome] | several | - | SOD1 | -